A KEGG organism pathway
Organism: Vibrio sp. STUT-A16 (Prokaryotes > Bacteria > other Gammaproteobacteria > Vibrio)
Derived from the reference map by orthology, which does not show that the pathway is active here.
Only part of this genome's gene assignments is listed here.

## Reaction sequence 1
1. D-Fructose 6-phosphate => D-Glucosamine 6-phosphate. L-Glutamine + D-Fructose 6-phosphate <=> L-Glutamate + D-Glucosamine 6-phosphate (R00768, EC 2.6.1.16). Catalysed by glutamine---fructose-6-phosphate transaminase (isomerizing): glmS (VspSTUT16_27240).
2. D-Glucosamine 6-phosphate => alpha-D-Glucosamine 1-phosphate. alpha-D-Glucosamine 1-phosphate <=> D-Glucosamine 6-phosphate (R02060, EC 5.4.2.10). Catalysed by phosphoglucosamine mutase: glmM (VspSTUT16_05650).
3. alpha-D-Glucosamine 1-phosphate => N-Acetyl-alpha-D-glucosamine 1-phosphate. Acetyl-CoA + alpha-D-Glucosamine 1-phosphate <=> CoA + N-Acetyl-alpha-D-glucosamine 1-phosphate (R05332, EC 2.3.1.157). Catalysed by bifunctional UDP-N-acetylglucosamine pyrophosphorylase / glucosamine-1-phosphate N-acetyltransferase: glmU (VspSTUT16_31080).
4. N-Acetyl-alpha-D-glucosamine 1-phosphate => UDP-N-acetyl-alpha-D-glucosamine. UTP + N-Acetyl-alpha-D-glucosamine 1-phosphate <=> Diphosphate + UDP-N-acetyl-alpha-D-glucosamine (R00416, EC 2.7.7.23). Catalysed by bifunctional UDP-N-acetylglucosamine pyrophosphorylase / glucosamine-1-phosphate N-acetyltransferase: glmU.
5. UDP-N-acetyl-alpha-D-glucosamine => UDP-N-acetyl-3-(1-carboxyvinyl)-D-glucosamine. Phosphoenolpyruvate + UDP-N-acetyl-alpha-D-glucosamine <=> UDP-N-acetyl-3-(1-carboxyvinyl)-D-glucosamine + Orthophosphate (R00660, EC 2.5.1.7). Catalysed by UDP-N-acetylglucosamine 1-carboxyvinyltransferase: murA (VspSTUT16_03690).
6. UDP-N-acetyl-3-(1-carboxyvinyl)-D-glucosamine => UDP-N-acetylmuramate. UDP-N-acetylmuramate + NAD+ <=> UDP-N-acetyl-3-(1-carboxyvinyl)-D-glucosamine + NADH + H+ (R03191, EC 1.3.1.98). Catalysed by UDP-N-acetylmuramate dehydrogenase: murB (VspSTUT16_01270). Alternatively: UDP-N-acetylmuramate + NADP+ <=> UDP-N-acetyl-3-(1-carboxyvinyl)-D-glucosamine + NADPH + H+ (R03192, EC 1.3.1.98). Catalysed by UDP-N-acetylmuramate dehydrogenase: murB.

## Reaction sequence 2
1. Sedoheptulose 7-phosphate <=> D-glycero-beta-D-manno-Heptose 7-phosphate (R05645, EC 5.3.1.28). Catalysed by D-sedoheptulose 7-phosphate isomerase: gmhA_1 (VspSTUT16_07770).
2. D-glycero-beta-D-manno-Heptose 7-phosphate => D-glycero-beta-D-manno-Heptose 1,7-bisphosphate. ATP + D-glycero-beta-D-manno-Heptose 7-phosphate <=> ADP + D-glycero-beta-D-manno-Heptose 1,7-bisphosphate (R05646, EC 2.7.1.167). Catalysed by D-beta-D-heptose 7-phosphate kinase / D-beta-D-heptose 1-phosphate adenosyltransferase: hldE (VspSTUT16_26840).
3. D-glycero-beta-D-manno-Heptose 1,7-bisphosphate => D-glycero-beta-D-manno-Heptose 1-phosphate. D-glycero-beta-D-manno-Heptose 1,7-bisphosphate + H2O <=> D-glycero-beta-D-manno-Heptose 1-phosphate + Orthophosphate (R05647, EC 3.1.3.82). Catalysed by D-glycero-D-manno-heptose 1,7-bisphosphate phosphatase: VspSTUT16_24160.
4. D-glycero-beta-D-manno-Heptose 1-phosphate => ADP-D-glycero-beta-D-manno-heptose. ATP + D-glycero-beta-D-manno-Heptose 1-phosphate <=> Diphosphate + ADP-D-glycero-beta-D-manno-heptose (R05644, EC 2.7.7.70). Catalysed by D-beta-D-heptose 7-phosphate kinase / D-beta-D-heptose 1-phosphate adenosyltransferase: hldE.
5. ADP-D-glycero-beta-D-manno-heptose <=> ADP-L-glycero-beta-D-manno-heptose (R05176, EC 5.1.3.20). Catalysed by ADP-L-glycero-D-manno-heptose 6-epimerase: hldD (VspSTUT16_28800).

## Reaction sequence 3 (genes listed for only part of it)
1. D-Ribulose 5-phosphate => D-Arabinose 5-phosphate. Reaction R01530.
2. D-Arabinose 5-phosphate => 3-Deoxy-D-manno-octulosonate 8-phosphate. 3-Deoxy-D-manno-octulosonate 8-phosphate + Orthophosphate <=> Phosphoenolpyruvate + D-Arabinose 5-phosphate + H2O (R03254, EC 2.5.1.55). Catalysed by 2-dehydro-3-deoxyphosphooctonate aldolase (KDO 8-P synthase): kdsA (VspSTUT16_23790).
3. 3-Deoxy-D-manno-octulosonate 8-phosphate => 3-Deoxy-D-manno-octulosonate. Reaction R03350.
4. 3-Deoxy-D-manno-octulosonate => CMP-3-deoxy-D-manno-octulosonate. CTP + 3-Deoxy-D-manno-octulosonate <=> Diphosphate + CMP-3-deoxy-D-manno-octulosonate (R03351, EC 2.7.7.38). Catalysed by 3-deoxy-manno-octulosonate cytidylyltransferase (CMP-KDO synthetase): kdsB (VspSTUT16_21220).

## Reaction sequence 4 (genes listed for only part of it)
1. D-Glucose 1-phosphate => dTDP-glucose. dTTP + D-Glucose 1-phosphate <=> Diphosphate + dTDP-glucose (R02328, EC 2.7.7.24). Catalysed by glucose-1-phosphate thymidylyltransferase: rmlA (VspSTUT16_28930).
2. dTDP-glucose => dTDP-4-oxo-6-deoxy-D-glucose. dTDP-glucose <=> dTDP-4-oxo-6-deoxy-D-glucose + H2O (R06513, EC 4.2.1.46). Catalysed by dTDP-glucose 4,6-dehydratase: rffG (VspSTUT16_28940).
3. dTDP-4-oxo-6-deoxy-D-glucose => dTDP-4-dehydro-beta-L-rhamnose. Reaction R06514.
4. dTDP-4-dehydro-beta-L-rhamnose => dTDP-L-rhamnose. Reaction R02777.

## Reaction sequence 5 (genes listed for only part of it)
1. Sedoheptulose 7-phosphate <=> D-glycero-alpha-D-manno-Heptose 7-phosphate (R09769, EC 5.3.1.28). Catalysed by D-sedoheptulose 7-phosphate isomerase: gmhA_1.
2. D-glycero-alpha-D-manno-Heptose 7-phosphate => D-glycero-alpha-D-manno-Heptose 1,7-bisphosphate. Reaction R09770.
3. D-glycero-alpha-D-manno-Heptose 1,7-bisphosphate => D-glycero-alpha-D-manno-Heptose 1-phosphate. D-glycero-alpha-D-manno-Heptose 1,7-bisphosphate + H2O <=> D-glycero-alpha-D-manno-Heptose 1-phosphate + Orthophosphate (R09771, EC 3.1.3.83). Catalysed by D-glycero-D-manno-heptose 1,7-bisphosphate phosphatase: VspSTUT16_24160.
4. D-glycero-alpha-D-manno-Heptose 1-phosphate => GDP-D-glycero-alpha-D-manno-heptose. Reaction R09772.

## Further reactions
* 1,6-Anhydro-N-acetyl-beta-muramate => N-Acetylmuramic acid 6-phosphate. ATP + 1,6-Anhydro-N-acetyl-beta-muramate + H2O <=> ADP + N-Acetylmuramic acid 6-phosphate (R12755, EC 2.7.1.170). Catalysed by anhydro-N-acetylmuramic acid kinase: anmK (VspSTUT16_25650).
* alpha-D-Galactose => alpha-D-Galactose 1-phosphate. ATP + alpha-D-Galactose <=> ADP + alpha-D-Galactose 1-phosphate (R01092, EC 2.7.1.6). Catalysed by galactokinase: galK_1 (VspSTUT16_06570), galK_2 (VspSTUT16_12360), galK_3 (VspSTUT16_12780).
* UDP-glucuronate <=> UDP-D-galacturonate (R01385, EC 5.1.3.6). Catalysed by UDP-glucuronate 4-epimerase: wcvA (VspSTUT16_28420).
* D-Glucose 1-phosphate => ADP-glucose. ATP + D-Glucose 1-phosphate <=> Diphosphate + ADP-glucose (R00948, EC 2.7.7.27). Catalysed by glucose-1-phosphate adenylyltransferase: glgC1 (VspSTUT16_20870), glgC2 (VspSTUT16_32260).
* alpha-D-Glucose 6-phosphate <=> D-Fructose 6-phosphate (R13199, EC 5.3.1.9). Catalysed by glucose-6-phosphate isomerase: pgi (VspSTUT16_03010).

Name of this pathway: Biosynthesis of nucleotide sugars - Vibrio sp. STUT-A16
KEGG pathway vis01250
Class: Pathway map

## Modules complete in this genome
* ADP-LDmanHep biosynthesis, sedoheptulose-7P => ADP-LDmanHep (M00064)
* UDP-Gal biosynthesis, Gal => UDP-Gal (M00554)
* UDP-GlcNAc biosynthesis, prokaryotes, Fru-6P => UDP-GlcNAc (M00909)
* UDP-MurNAc biosynthesis, Fru-6P => UDP-MurNAc (M00995)
* UDP-GlcA/GalA biosynthesis, UDP-Glc => UDP-GlcA => UDP-GalA (M00999)
